One subsystem of EMBL GEMs Enterobacter hormaechei subsp steigerwaltii DSM 16691, a genome-scale metabolic model of Enterobacter hormaechei subsp steigerwaltii DSM 16691: 3 reactions and 13 genes.
The model file names no subsystems; reactions are grouped by the subsystem or pathway that their identifiers have in BiGG, VMH, KEGG or MetaCyc, so a group may be only a fragment of its pathway.

- ATP [cytosol] + H2O [cytosol] + L-Arginine [extracellular space] → ADP [cytosol] + L-Arginine [cytosol] + H+ [cytosol] + Phosphate [cytosol]. L-arginine transport via ABC system (EC 3.6.3.21), encoded by (WP_003858367.1 and artM [WP_003858369_1] and artP [WP_006809439_1] and WP_015571008.1) or (I6L63_RS05555 [WP_003861424_1] and WP_015572255.1 and WP_015572256.1 and WP_033487811.1).
- ATP [cytosol] + H2O [cytosol] + L-Lysine [extracellular space] → ADP [cytosol] + H+ [cytosol] + L-Lysine [cytosol] + Phosphate [cytosol]. L-lysine transport via ABC system (EC 3.6.3.21), encoded by I6L63_RS05555 [WP_003861424_1] and WP_015572255.1 and WP_015572256.1 and WP_033487811.1.
- ATP [cytosol] + H2O [cytosol] + L-Threonine [extracellular space] → ADP [cytosol] + H+ [cytosol] + Phosphate [cytosol] + L-Threonine [cytosol]. L-threonine transport via ABC system, encoded by WP_003861542.1 and WP_003861544.1 and WP_015571470.1 and WP_026080668.1 and WP_063413023.1.

Subsystem: ATP-driven transport